One subsystem of AGORA 1.03 Prevotella shahii JCM 12083, a genome-scale metabolic model of Prevotella shahii JCM 12083: 15 reactions and 13 genes.

- 1-Pyrroline-4-hydroxy-2-carboxylate + H2O + H+ <=> 2,5-Dioxopentanoate + Ammonium in the cytosol. 1-Pyrroline-4-hydroxy-2-carboxylate aminohydrolase (decyclizing), encoded by g.242275.CDS.1451.
- 5-Deoxyadenosine + H2O => 5-deoxyribose + Adenine in the cytosol. 5-deoxyadenosine nuclosidase, no gene assigned.
- N(2)-acetyl-L-ornithine + Carbamoyl phosphate => N-Acetyl-L-citrulline + phosphate in the cytosol. N-acetylornithine carbamoyltransferase, encoded by g.242275.CDS.529.
- L-argininium(1+) + H+ => agmatinium(2+) + CO2 in the cytosol. arginine decarboxylase (EC 4.1.1.19), encoded by g.242275.CDS.1011.
- agmatinium(2+) + H2O => N-Carbamoylputrescine + Ammonium in the cytosol. Agmantine deiminase, encoded by g.242275.CDS.2537 or g.242275.CDS.2657.
- H2O + 2 H+ + N-Carbamoylputrescine => CO2 + Ammonium + Putrescine in the cytosol. N-Carbamoylputrescine amidase, encoded by g.242275.CDS.2679.
- 2-Oxoglutarate + erythro-4-hydroxy-L-glutamate(1-) => 4-hydroxy-2-oxoglutarate(2-) + L-glutamate(1-) in the cytosol. L-Erythro-4-Hydroxyglutamate:2-Oxoglutarate Aminotransferase (EC 2.6.1.23), encoded by g.242275.CDS.1234 or g.242275.CDS.1217 or g.242275.CDS.832 or g.242275.CDS.2145.
- gamma-glutamyl-gamma-butyraldehyde + H2O + NADP+ <=> gamma-glutamyl-gamma aminobutyric acid + 2 H+ + NADPH in the cytosol. gamma-glutamyl-gamma aminobutyric acid dehydrogenase (EC 1.2.1.-), encoded by g.242275.CDS.512.
- gamma-glutamyl-gamma-butyraldehyde + H2O + NAD+ <=> gamma-glutamyl-gamma aminobutyric acid + 2 H+ + NADH in the cytosol. Gamma-glutamyl-gamma aminobutyric acid dehydrogenase, NAD, encoded by g.242275.CDS.512.
- 5-Methylthioadenosine + H2O => 5-Methylthio-D-ribose + Adenine in the cytosol. methylthioadenosine nucleosidase (EC 3.2.2.16, 3.2.2.9), encoded by g.242275.CDS.1286 and g.242275.CDS.1286.
- Acetyl-CoA + Spermidine => N(1)-acetylspermidinium(2+) + CoA + H+ in the cytosol. Spermidine acetyltransferase (EC 2.3.1.57), encoded by g.242275.CDS.355.
- Acetyl-CoA + Spermidine => CoA + H+ + N(8)-acetylspermidinium(2+) in the cytosol. Spermidine acetyltransferase (N8) (EC 2.3.1.57, 2.6.1.29), encoded by g.242275.CDS.355.
- Ornithine + Succinate => H2O + N2-Succinyl-L-ornithine in the cytosol. putative succinylornthine synthesis (hypothetical reaction), no gene assigned.
- Carbamoyl phosphate + N2-Succinyl-L-ornithine => phosphate + N-succinyl-L-citrulline in the cytosol. N-succinyl-L-ornithine transcarbamylase, no gene assigned.
- H2O + N-succinyl-L-citrulline => L-citrulline + H+ + Succinate in the cytosol. N-succinyl-L-citrulline desuccinylase (spontaneous), no gene assigned.

Genes: g.242275.CDS.1451, g.242275.CDS.529, g.242275.CDS.2537, g.242275.CDS.2657, g.242275.CDS.1011, g.242275.CDS.1234, g.242275.CDS.1217, g.242275.CDS.832, g.242275.CDS.2145, g.242275.CDS.512, g.242275.CDS.1286, g.242275.CDS.2679, g.242275.CDS.355

Subsystem: Arginine and proline metabolism